One subsystem of HOT1A3_DRAM_genome_annotated_KO_2023_05_03_10_00_30_gapfill_model_SEED_model (wosnat/HOT1A3-model), a genome-scale metabolic model of an organism or community that the file does not name: 9 reactions and 11 genes.
The model file names no subsystems; reactions are grouped by the subsystem or pathway that their identifiers have in BiGG, VMH, KEGG or MetaCyc, so a group may be only a fragment of its pathway.

1. L Phenylalanine tetrahydrobiopterin oxygen oxidoreductase 4 hydroxylating, EC 1.14.16.1
   O2 + L-Phenylalanine + Tetrahydrobiopterin => H2O + L-Tyrosine + Dihydrobiopterin  (cytosol_0)
   Genes: ACZ81_RS05480

2. D-Phenylalanine:2-oxoglutarate aminotransferase, EC 2.6.1.21
   2-Oxoglutarate + D-Phenylalanine <=> Phenylpyruvate + D-Glutamate  (cytosol_0)
   Genes: ACZ81_RS11185

3. Phenylpyruvate:oxygen oxidoreductase (hydroxylating,decarboxylating), EC 1.13.11.27
   O2 + Phenylpyruvate => CO2 + 2-Hydroxyphenylacetate  (cytosol_0)
   Genes: ACZ81_RS07490

4. L-Phenylalanine:2-oxoglutarate aminotransferase, EC 2.6.1.1, 2.6.1.5, 2.6.1.57
   2-Oxoglutarate + L-Phenylalanine <=> L-Glutamate + Phenylpyruvate  (cytosol_0)
   Genes: ACZ81_RS11065 or ACZ81_RS12715 or ACZ81_RS11420

5. L-Phenylalanine:oxygen 2-oxidoreductase (decarboxylating), EC 1.11.1.21, 1.11.1.7, 1.13.12.9
   O2 + L-Phenylalanine => H2O + CO2 + 2-Phenylacetamide  (cytosol_0)
   Genes: ACZ81_RS16130

6. 2-phenylacetamide amidohydrolase, EC 3.5.1.4
   H2O + H+ + 2-Phenylacetamide <=> NH3 + PACT  (cytosol_0)
   Genes: ACZ81_RS19175

7. Succinyl-CoA:acetyl-CoA C-acyltransferase, EC 2.3.1.-, 2.3.1.16, 2.3.1.174
   Acetyl-CoA + 5 H+ + Succinyl-CoA => CoA + 3-Oxoadipyl-CoA  (cytosol_0)
   Genes: ACZ81_RS02645

8. (S)-3-hydroxyacyl-CoA:NAD+ oxidoreductase, EC 1.1.1.157, 1.1.1.35
   NAD + 4 H+ + (3S)-3-Hydroxyadipyl-CoA <=> NADH + 3-Oxoadipyl-CoA  (cytosol_0)
   Genes: ACZ81_RS02650 or ACZ81_RS06160

9. (3S)-3-hydroxyacyl-CoA hydro-lyase, EC 4.2.1.17
   H2O + 5-Carboxy-2-pentenoyl-CoA <=> H+ + (3S)-3-Hydroxyadipyl-CoA  (cytosol_0)
   Genes: ACZ81_RS02650 or ACZ81_RS06160

Subsystem: Phenylalanine metabolism